Path2Models BMID000000140515: Polycyclic aromatic hydrocarbon degradation
Organism: Clostridium perfringens (strain ATCC 13124 / NCTC 8237 / Type A)
3 reactions and 1 gene.
The model assigns no subsystems; reactions are grouped by the KEGG pathway of their KEGG reaction, so a group may be only a fragment of its pathway. Arrows are two-way because the pipeline did not curate directions.

1. R05657 (MNXR59905_i), EC 2.1.1.-
   1-phenanthrol + CH3-R <=> L-argininium(1+) + 1-methoxyphenanthrene  (intracellular)
   Genes: CPF_2370

2. R09180 (MNXR61052_i), EC 2.1.1.-
   CH3-R + 1-Hydroxy-6-methoxypyrene <=> 1,6-Dimethoxypyrene + L-argininium(1+)  (intracellular)
   Genes: CPF_2370

3. R09177 (MNXR18659_i), EC 2.1.1.-
   H(+) + S-adenosyl-L-homocysteine + 1-Methoxypyrene <=> S-adenosyl-L-methionine + 1-Hydroxypyrene  (intracellular)
   Genes: CPF_2370